Transport reactions in Homo sapiens (part 7 of 22)
Subsystem of blankName (saracardoso/Metabolic_Models), a genome-scale metabolic model of Homo sapiens. It holds 4034 reactions and 586 genes.

931. MAR05721
   cysteine [extracellular] + isoleucine [cytosol] + Na+ [extracellular] → cysteine [cytosol] + isoleucine [extracellular] + Na+ [cytosol]
   Genes: SLC7A6
   Evidence: PMID 14770309, 14770310
   MetaNetX MNXR105728

932. MAR05915
   cysteine [cytosol] + lysine [extracellular] → cysteine [extracellular] + lysine [cytosol]
   Genes: SLC7A9 and SLC7A6 and SLC3A1
   Evidence: PMID 14770309, 14770310
   MetaNetX MNXR105911 Closed in the default model.

933. MAR05867
   cysteine [extracellular] + lysine [cytosol] + Na+ [extracellular] → cysteine [cytosol] + lysine [extracellular] + Na+ [cytosol]
   Genes: SLC7A6
   Evidence: PMID 14770309, 14770310
   MetaNetX MNXR105863

934. MAR05947
   cysteine [cytosol] + ornithine [extracellular] → cysteine [extracellular] + ornithine [cytosol]
   Genes: SLC7A9 and SLC7A6 and SLC3A1
   Evidence: PMID 14770309, 14770310
   MetaNetX MNXR105942 Closed in the default model.

935. MAR05869
   cysteine [extracellular] + Na+ [extracellular] + ornithine [cytosol] → cysteine [cytosol] + Na+ [cytosol] + ornithine [extracellular]
   Genes: SLC7A6
   Evidence: PMID 14770309, 14770310
   MetaNetX MNXR105865

936. MAR05963
   cysteine [cytosol] + histidine [extracellular] → cysteine [extracellular] + histidine [cytosol]
   Genes: SLC7A9 and SLC7A6 and SLC3A1
   Evidence: PMID 14770309, 14770310
   MetaNetX MNXR105957 Closed in the default model.

937. MAR05870
   cysteine [extracellular] + histidine [cytosol] + Na+ [extracellular] → cysteine [cytosol] + histidine [extracellular] + Na+ [cytosol]
   Genes: SLC7A6
   Evidence: PMID 14770309, 14770310
   MetaNetX MNXR105866

938. MAR05121
   cysteine [cytosol] → cysteine [mitochondria]
   Evidence: PMID 911815, 12930836, 16288981
   MetaNetX MNXR97029

939. Transport of L-Cysteine with Symport of Sodium And Antiport of Proton by Snat5 Transporter (MAR06887)
   cysteine [extracellular] + H+ [cytosol] + Na+ [extracellular] ⇌ cysteine [cytosol] + H+ [extracellular] + Na+ [cytosol]
   Genes: SLC38A5
   Evidence: PMID 12845534, 4652039, 18195088
   MetaNetX MNXR97010

940. MAR05333
   histidine [extracellular] + Na+ [extracellular] → histidine [cytosol] + Na+ [cytosol]
   Genes: SLC38A2 or SLC38A4 or SLC6A14
   Evidence: PMID 10823827, 12845534
   MetaNetX MNXR100646 Closed in the default model.

941. MAR05070
   histidine [cytosol] → histidine [extracellular]
   Genes: (SLC7A8 and SLC3A2) or SLC7A2 or SLC7A5 or SLC36A1 or SLC7A1 or SLC43A1 or SLC7A7 or SLC7A3 or SLC43A2
   Evidence: PMID 14770310, 11004451, 15465786, 16082501, 17466261, 7718542, 10049700, 10072483, 10391915, 10574970, 11311135, 11389679, 11557028, 11564694, 11742812, 11827462, 12117417, 12824232, 14574404, 7690540, 9751058, 9759917, 12883891, 16288981, 1904693, 4424190, 6432599, 9868191
   MetaNetX MNXR100649 Closed in the default model.

942. MAR05335
   H+ [cytosol] + histidine [extracellular] + 2 Na+ [extracellular] → H+ [extracellular] + histidine [cytosol] + 2 Na+ [cytosol]
   Genes: SLC38A3
   MetaNetX MNXR100648 Closed in the default model.

943. MAR05580
   histidine [cytosol] + lysine [extracellular] ⇌ histidine [extracellular] + lysine [cytosol]
   Genes: SLC7A6 or SLC7A5
   Evidence: PMID 14770309, 14770310
   MetaNetX MNXR105608

944. MAR05585
   histidine [cytosol] + ornithine [extracellular] ⇌ histidine [extracellular] + ornithine [cytosol]
   Genes: SLC7A6 or SLC7A5
   Evidence: PMID 14770309, 14770310
   MetaNetX MNXR105612

945. MAR05955
   glycine [cytosol] + histidine [extracellular] → glycine [extracellular] + histidine [cytosol]
   Genes: SLC7A9 and SLC7A6 and SLC3A1
   Evidence: PMID 14770309, 14770310
   MetaNetX MNXR105949 Closed in the default model.

946. MAR05589
   glycine [extracellular] + Na+ [extracellular] + serine [cytosol] → glycine [cytosol] + Na+ [cytosol] + serine [extracellular]
   Genes: SLC7A6 or SLC7A5
   Evidence: PMID 14770309, 14770310
   MetaNetX MNXR105616

947. MAR05470
   glycine [cytosol] + threonine [extracellular] → glycine [extracellular] + threonine [cytosol]
   Genes: SLC7A5 or SLC7A10 or SLC3A2
   Evidence: PMID 14770309, 14770310
   MetaNetX MNXR104841 Closed in the default model.

948. MAR05590
   glycine [extracellular] + methionine [cytosol] + Na+ [extracellular] → glycine [cytosol] + methionine [extracellular] + Na+ [cytosol]
   Genes: SLC7A6 or SLC7A5
   Evidence: PMID 14770309, 14770310
   MetaNetX MNXR105617

949. MAR05632
   glycine [cytosol] + Na+ [extracellular] + serine [extracellular] → glycine [extracellular] + Na+ [cytosol] + serine [cytosol]
   Genes: SLC7A6 or SLC7A5
   Evidence: PMID 14770309, 14770310
   MetaNetX MNXR105649

950. MAR05591
   glycine [extracellular] + Na+ [extracellular] + tryptophan [cytosol] → glycine [cytosol] + Na+ [cytosol] + tryptophan [extracellular]
   Genes: SLC7A6 or SLC7A5
   Evidence: PMID 14770309, 14770310
   MetaNetX MNXR105618

951. MAR05647
   glycine [cytosol] + methionine [extracellular] + Na+ [extracellular] → glycine [extracellular] + methionine [cytosol] + Na+ [cytosol]
   Genes: SLC7A6 or SLC7A5
   Evidence: PMID 14770309, 14770310
   MetaNetX MNXR105659

952. MAR05592
   glycine [extracellular] + Na+ [extracellular] + phenylalanine [cytosol] → glycine [cytosol] + Na+ [cytosol] + phenylalanine [extracellular]
   Genes: SLC7A6 or SLC7A5
   Evidence: PMID 14770309, 14770310
   MetaNetX MNXR105619

953. MAR05662
   glycine [cytosol] + Na+ [extracellular] + tryptophan [extracellular] → glycine [extracellular] + Na+ [cytosol] + tryptophan [cytosol]
   Genes: SLC7A6 or SLC7A5
   Evidence: PMID 14770309, 14770310
   MetaNetX MNXR105674

954. MAR05593
   glycine [extracellular] + Na+ [extracellular] + tyrosine [cytosol] → glycine [cytosol] + Na+ [cytosol] + tyrosine [extracellular]
   Genes: SLC7A6 or SLC7A5
   Evidence: PMID 14770309, 14770310
   MetaNetX MNXR105620

955. MAR05677
   glycine [cytosol] + Na+ [extracellular] + phenylalanine [extracellular] → glycine [extracellular] + Na+ [cytosol] + phenylalanine [cytosol]
   Genes: SLC7A6
   Evidence: PMID 14770309, 14770310
   MetaNetX MNXR105689

956. MAR05595
   glycine [extracellular] + leucine [cytosol] + Na+ [extracellular] → glycine [cytosol] + leucine [extracellular] + Na+ [cytosol]
   Genes: SLC7A6 or SLC7A5
   Evidence: PMID 14770309, 14770310
   MetaNetX MNXR105622

957. MAR05692
   glycine [cytosol] + Na+ [extracellular] + tyrosine [extracellular] → glycine [extracellular] + Na+ [cytosol] + tyrosine [cytosol]
   Genes: SLC7A6
   Evidence: PMID 14770309, 14770310
   MetaNetX MNXR105704

958. MAR05596
   glycine [extracellular] + Na+ [extracellular] + proline [cytosol] → glycine [cytosol] + Na+ [cytosol] + proline [extracellular]
   Genes: SLC7A6 or SLC7A5
   Evidence: PMID 14770309, 14770310
   MetaNetX MNXR105623

959. MAR05722
   glycine [cytosol] + leucine [extracellular] + Na+ [extracellular] → glycine [extracellular] + leucine [cytosol] + Na+ [cytosol]
   Genes: SLC7A6
   Evidence: PMID 14770309, 14770310
   MetaNetX MNXR105729

960. MAR05598
   glycine [extracellular] + Na+ [extracellular] + valine [cytosol] → glycine [cytosol] + Na+ [cytosol] + valine [extracellular]
   Genes: SLC7A6 or SLC7A5
   Evidence: PMID 14770309, 14770310
   MetaNetX MNXR105625

961. MAR05737
   glycine [cytosol] + Na+ [extracellular] + proline [extracellular] → glycine [extracellular] + Na+ [cytosol] + proline [cytosol]
   Genes: SLC7A6
   Evidence: PMID 14770309, 14770310
   MetaNetX MNXR105744

962. MAR05599
   glycine [extracellular] + Na+ [extracellular] + threonine [cytosol] → glycine [cytosol] + Na+ [cytosol] + threonine [extracellular]
   Genes: SLC7A6 or SLC7A5
   Evidence: PMID 14770309, 14770310
   MetaNetX MNXR105626

963. MAR05767
   glycine [cytosol] + Na+ [extracellular] + valine [extracellular] → glycine [extracellular] + Na+ [cytosol] + valine [cytosol]
   Genes: SLC7A6
   Evidence: PMID 14770309, 14770310
   MetaNetX MNXR105769

964. MAR05600
   glycine [extracellular] + homoserine [cytosol] + Na+ [extracellular] → glycine [cytosol] + homoserine [extracellular] + Na+ [cytosol]
   Genes: SLC7A6 or SLC7A5
   Evidence: PMID 14770309, 14770310
   MetaNetX MNXR105627

965. MAR05782
   glycine [cytosol] + Na+ [extracellular] + threonine [extracellular] → glycine [extracellular] + Na+ [cytosol] + threonine [cytosol]
   Genes: SLC7A6
   Evidence: PMID 14770309, 14770310
   MetaNetX MNXR105784

966. MAR05601
   glycine [extracellular] + isoleucine [cytosol] + Na+ [extracellular] → glycine [cytosol] + isoleucine [extracellular] + Na+ [cytosol]
   Genes: SLC7A6 or SLC7A5
   Evidence: PMID 14770309, 14770310
   MetaNetX MNXR105628

967. MAR05797
   glycine [cytosol] + homoserine [extracellular] + Na+ [extracellular] → glycine [extracellular] + homoserine [cytosol] + Na+ [cytosol]
   Genes: SLC7A6
   Evidence: PMID 14770309, 14770310
   MetaNetX MNXR105794

968. MAR05827
   glycine [extracellular] + lysine [cytosol] + Na+ [extracellular] → glycine [cytosol] + lysine [extracellular] + Na+ [cytosol]
   Genes: SLC7A6
   Evidence: PMID 14770309, 14770310
   MetaNetX MNXR105824

969. MAR05812
   glycine [cytosol] + isoleucine [extracellular] + Na+ [extracellular] → glycine [extracellular] + isoleucine [cytosol] + Na+ [cytosol]
   Genes: SLC7A6
   Evidence: PMID 14770309, 14770310
   MetaNetX MNXR105809

970. MAR05829
   glycine [extracellular] + Na+ [extracellular] + ornithine [cytosol] → glycine [cytosol] + Na+ [cytosol] + ornithine [extracellular]
   Genes: SLC7A6
   Evidence: PMID 14770309, 14770310
   MetaNetX MNXR105826

971. MAR05907
   glycine [cytosol] + lysine [extracellular] → glycine [extracellular] + lysine [cytosol]
   Genes: SLC7A9 and SLC7A6 and SLC3A1
   Evidence: PMID 14770309, 14770310
   MetaNetX MNXR105903 Closed in the default model.

972. MAR05830
   glycine [extracellular] + histidine [cytosol] + Na+ [extracellular] → glycine [cytosol] + histidine [extracellular] + Na+ [cytosol]
   Genes: SLC7A6
   Evidence: PMID 14770309, 14770310
   MetaNetX MNXR105827

973. MAR05939
   glycine [cytosol] + ornithine [extracellular] → glycine [extracellular] + ornithine [cytosol]
   Genes: SLC7A9 and SLC7A6 and SLC3A1
   Evidence: PMID 14770309, 14770310
   MetaNetX MNXR105935 Closed in the default model.

974. MAR06371
   glycine [extracellular] + H+ [extracellular] → glycine [cytosol] + H+ [cytosol]
   Genes: SLC36A1 or SLC36A4 or SLC36A3 or SLC36A2
   Evidence: PMID 12748860
   Rhea 28901, 28899; MetaNetX MNXR100368

975. MAR07644
   D-alanine [cytosol] + glycine [extracellular] ⇌ D-alanine [extracellular] + glycine [cytosol]
   Genes: SLC7A10 and SLC3A2
   MetaNetX MNXR95686

976. MAR07643
   D-alanine [cytosol] + glutamine [extracellular] ⇌ D-alanine [extracellular] + glutamine [cytosol]
   Genes: SLC7A10 and SLC3A2
   MetaNetX MNXR95685

977. MAR07645
   D-alanine [extracellular] + H+ [extracellular] → D-alanine [cytosol] + H+ [cytosol]
   Genes: SLC36A1
   Rhea 28905, 28903; MetaNetX MNXR97135

978. MAR07646
   D-alanine [cytosol] → D-alanine [peroxisome]
   Genes: SLC36A1
   MetaNetX MNXR95702

979. MAR09190
   D-alanine [extracellular] → D-alanine [cytosol]
   Genes: SLC7A10 and SLC3A2

980. MAR05724
   glutamine [cytosol] + leucine [extracellular] + Na+ [extracellular] → glutamine [extracellular] + leucine [cytosol] + Na+ [cytosol]
   Genes: SLC7A6
   Evidence: PMID 14770309, 14770310
   MetaNetX MNXR105731

981. MAR05625
   glutamine [extracellular] + leucine [cytosol] + Na+ [extracellular] → glutamine [cytosol] + leucine [extracellular] + Na+ [cytosol]
   Genes: SLC7A6 or SLC7A5
   Evidence: PMID 14770309, 14770310
   MetaNetX MNXR105644

982. MAR05739
   glutamine [cytosol] + Na+ [extracellular] + proline [extracellular] → glutamine [extracellular] + Na+ [cytosol] + proline [cytosol]
   Genes: SLC7A6
   Evidence: PMID 14770309, 14770310
   MetaNetX MNXR105746

983. MAR05626
   glutamine [extracellular] + Na+ [extracellular] + proline [cytosol] → glutamine [cytosol] + Na+ [cytosol] + proline [extracellular]
   Genes: SLC7A6 or SLC7A5
   Evidence: PMID 14770309, 14770310
   MetaNetX MNXR105645

984. MAR05769
   glutamine [cytosol] + Na+ [extracellular] + valine [extracellular] → glutamine [extracellular] + Na+ [cytosol] + valine [cytosol]
   Genes: SLC7A6
   Evidence: PMID 14770309, 14770310
   MetaNetX MNXR105771

985. MAR05628
   glutamine [extracellular] + Na+ [extracellular] + valine [cytosol] → glutamine [cytosol] + Na+ [cytosol] + valine [extracellular]
   Genes: SLC7A6 or SLC7A5
   Evidence: PMID 14770309, 14770310
   MetaNetX MNXR105646

986. MAR05784
   glutamine [cytosol] + Na+ [extracellular] + threonine [extracellular] → glutamine [extracellular] + Na+ [cytosol] + threonine [cytosol]
   Genes: SLC7A6 or SLC1A5
   Evidence: PMID 14770309, 14770310
   MetaNetX MNXR104839

987. MAR05629
   glutamine [extracellular] + Na+ [extracellular] + threonine [cytosol] → glutamine [cytosol] + Na+ [cytosol] + threonine [extracellular]
   Genes: SLC7A6 or SLC1A5
   Evidence: PMID 14770309, 14770310
   MetaNetX MNXR100255

988. MAR05799
   glutamine [cytosol] + homoserine [extracellular] + Na+ [extracellular] → glutamine [extracellular] + homoserine [cytosol] + Na+ [cytosol]
   Genes: SLC7A6
   Evidence: PMID 14770309, 14770310
   MetaNetX MNXR105796

989. MAR05630
   glutamine [extracellular] + homoserine [cytosol] + Na+ [extracellular] → glutamine [cytosol] + homoserine [extracellular] + Na+ [cytosol]
   Genes: SLC7A6 or SLC7A5
   Evidence: PMID 14770309, 14770310
   MetaNetX MNXR105647

990. MAR05814
   glutamine [cytosol] + isoleucine [extracellular] + Na+ [extracellular] → glutamine [extracellular] + isoleucine [cytosol] + Na+ [cytosol]
   Genes: SLC7A6
   Evidence: PMID 14770309, 14770310
   MetaNetX MNXR105811

991. MAR05631
   glutamine [extracellular] + isoleucine [cytosol] + Na+ [extracellular] → glutamine [cytosol] + isoleucine [extracellular] + Na+ [cytosol]
   Genes: SLC7A6 or SLC7A5
   Evidence: PMID 14770309, 14770310
   MetaNetX MNXR105648

992. MAR05909
   glutamine [cytosol] + lysine [extracellular] → glutamine [extracellular] + lysine [cytosol]
   Genes: SLC7A9 and SLC7A6 and SLC3A1
   Evidence: PMID 14770309, 14770310
   MetaNetX MNXR105905 Closed in the default model.

993. MAR05837
   glutamine [extracellular] + lysine [cytosol] + Na+ [extracellular] → glutamine [cytosol] + lysine [extracellular] + Na+ [cytosol]
   Genes: SLC7A6
   Evidence: PMID 14770309, 14770310
   MetaNetX MNXR105834

994. MAR05941
   glutamine [cytosol] + ornithine [extracellular] → glutamine [extracellular] + ornithine [cytosol]
   Genes: SLC7A9 and SLC7A6 and SLC3A1
   Evidence: PMID 14770309, 14770310
   MetaNetX MNXR105936 Closed in the default model.

995. MAR05839
   glutamine [extracellular] + Na+ [extracellular] + ornithine [cytosol] → glutamine [cytosol] + Na+ [cytosol] + ornithine [extracellular]
   Genes: SLC7A6
   Evidence: PMID 14770309, 14770310
   MetaNetX MNXR105836

996. MAR05957
   glutamine [cytosol] + histidine [extracellular] → glutamine [extracellular] + histidine [cytosol]
   Genes: SLC7A9 and SLC7A6 and SLC3A1
   Evidence: PMID 14770309, 14770310
   MetaNetX MNXR105951 Closed in the default model.

997. MAR05840
   glutamine [extracellular] + histidine [cytosol] + Na+ [extracellular] → glutamine [cytosol] + histidine [extracellular] + Na+ [cytosol]
   Genes: SLC7A6
   Evidence: PMID 14770309, 14770310
   MetaNetX MNXR105837

998. MAR08733
   D-serine [cytosol] + glutamine [extracellular] ⇌ D-serine [extracellular] + glutamine [cytosol]
   Genes: SLC7A10 and SLC3A2
   MetaNetX MNXR104336

999. MAR08734
   D-serine [cytosol] + glycine [extracellular] ⇌ D-serine [extracellular] + glycine [cytosol]
   Genes: SLC7A10 and SLC3A2
   MetaNetX MNXR104337

1000. MAR09191
   D-serine [extracellular] → D-serine [cytosol]
   Genes: SLC7A10 and SLC3A2
   Rhea 29457, 29455

1001. MAR07737
   ATP [cytosol] + 3 glycine [cytosol] + H2O [cytosol] → ADP [cytosol] + 3 glycine [extracellular] + H+ [cytosol] + Pi [cytosol]
   Genes: SLC32A1
   MetaNetX MNXR100366 Closed in the default model.

1002. MAR09606
   glycine [extracellular] + H+ [cytosol] + Na+ [extracellular] → glycine [cytosol] + H+ [extracellular] + Na+ [cytosol]
   Genes: SLC38A5

1003. MAR05124
   glycine [cytosol] ⇌ glycine [mitochondria]
   Genes: SLC25A38
   Evidence: PMID 27476175
   MetaNetX MNXR100371

1004. MAR03848
   glycine [cytosol] ⇌ glycine [peroxisome]
   MetaNetX MNXR100371

1005. Transport of Glycine   via Proton Symport, Reversible, Lysosomal (MAR01386), EC 2.7.1.31
   glycine [lysosome] + H+ [lysosome] ⇌ glycine [cytosol] + H+ [cytosol]
   Genes: SLC36A1
   Evidence: PMID 11390972, 11959859
   Rhea 28902, 28899; MetaNetX MNXR100368

1006. Secretion of Glycine  via Secretory Vesicle (ATP Driven) (MAR01396)
   ATP [cytosol] + glycine [cytosol] + H2O [cytosol] → ADP [cytosol] + glycine [extracellular] + H+ [cytosol] + Pi [cytosol]
   Genes: SLC32A1
   Evidence: PMID 12750892, 15383652
   MetaNetX MNXR100366 Closed in the default model.

1007. MAR09616
   chloride [extracellular] + glycine [extracellular] + Na+ [extracellular] → chloride [cytosol] + glycine [cytosol] + Na+ [cytosol]
   Genes: SLC6A5 or SLC6A9

1008. Hydrolysis of Glycylsarcosine for Uptake (MAR06915)
   H2O + Glycylsarcosine ⇌ glycine + sarcosine  (cytosol)
   Genes: TPP1
   Evidence: PMID 6746633, 4778946, 7171621, 3293467
   MetaNetX MNXR100361

1009. Hydrolysis of Glycylproline (MAR07193)
   H2O + L-Prolinylglycine ⇌ glycine + proline  (cytosol)
   Genes: PEPD
   Evidence: PMID 15552267
   MetaNetX MNXR95829

1010. Hydrolysis of Glycylleucine (MAR11411)
   H2O + Glycylleucine ⇌ glycine + leucine  (cytosol)
   Genes: DPEP1 or CNDP2
   Evidence: PMID 4074331, 964683
   MetaNetX MNXR100349

1011. Hydrolysis of Prolylglycine (MAR11414)
   H2O + Glycylproline ⇌ glycine + proline  (cytosol)
   Genes: PEPD
   Evidence: PMID 14580160, 2317925, 18340504
   MetaNetX MNXR100360

1012. MAR05087
   proline [cytosol] → proline [extracellular]
   Genes: SLC7A2 or SLC7A8 or SLC7A5 or SLC36A1 or SLC7A1 or SLC43A1 or SLC7A7 or SLC7A3 or SLC43A2
   Evidence: PMID 12930836, 16288981, 911815, 10049700, 10574970, 11389679, 11557028, 11564694, 12824232, 14574404
   MetaNetX MNXR103211 Closed in the default model.

1013. MAR05322
   Na+ [extracellular] + proline [extracellular] → Na+ [cytosol] + proline [cytosol]
   Genes: SLC6A7 or SLC6A15 or SLC38A1 or SLC38A2 or SLC38A4 or SLC6A20
   Evidence: PMID 12845534, 10823827, 11452978, 15632147
   MetaNetX MNXR103197 Closed in the default model.

1014. MAR05506
   proline [cytosol] + serine [extracellular] ⇌ proline [extracellular] + serine [cytosol]
   Genes: SLC7A5
   Evidence: PMID 14770309, 14770310
   MetaNetX MNXR105545

1015. MAR05517
   methionine [cytosol] + proline [extracellular] ⇌ methionine [extracellular] + proline [cytosol]
   Genes: SLC7A5
   Evidence: PMID 14770309, 14770310
   MetaNetX MNXR105555

1016. MAR05500
   methionine [cytosol] + serine [extracellular] ⇌ methionine [extracellular] + serine [cytosol]
   Genes: SLC7A5
   Evidence: PMID 14770309, 14770310
   MetaNetX MNXR105539

1017. MAR05512
   methionine [cytosol] + tryptophan [extracellular] ⇌ methionine [extracellular] + tryptophan [cytosol]
   Genes: SLC7A5
   Evidence: PMID 14770309, 14770310
   MetaNetX MNXR105551

1018. MAR05513
   methionine [cytosol] + phenylalanine [extracellular] ⇌ methionine [extracellular] + phenylalanine [cytosol]
   Genes: SLC7A5
   Evidence: PMID 14770309, 14770310
   MetaNetX MNXR105552

1019. MAR05514
   methionine [cytosol] + tyrosine [extracellular] ⇌ methionine [extracellular] + tyrosine [cytosol]
   Genes: SLC7A5
   Evidence: PMID 14770309, 14770310
   MetaNetX MNXR105553

1020. MAR05516
   leucine [cytosol] + methionine [extracellular] ⇌ leucine [extracellular] + methionine [cytosol]
   Genes: SLC7A5 and SLC3A2
   Evidence: PMID 14770309, 14770310
   MetaNetX MNXR101477

1021. MAR05315
   leucine [extracellular] + Na+ [extracellular] → leucine [cytosol] + Na+ [cytosol]
   Genes: SLC7A2 or SLC6A15 or SLC38A1 or SLC38A2 or SLC38A4 or SLC7A1 or SLC7A3 or SLC3A2 or SLC6A19 or SLC6A14
   Evidence: PMID 12930836, 17322374
   MetaNetX MNXR101056 Closed in the default model.

1022. MAR05085
   leucine [cytosol] → leucine [extracellular]
   Genes: (SLC7A8 and SLC3A2) or SLC7A2 or SLC7A5 or SLC36A1 or SLC7A1 or SLC43A1 or SLC7A7 or SLC7A3 or SLC43A2
   Evidence: PMID 12930836, 16288981, 911815, 10049700, 10574970, 11389679, 11557028, 11564694, 12824232, 14574404
   MetaNetX MNXR101057 Closed in the default model.

1023. MAR05505
   leucine [cytosol] + serine [extracellular] ⇌ leucine [extracellular] + serine [cytosol]
   Genes: SLC7A5
   Evidence: PMID 14770309, 14770310
   MetaNetX MNXR105544

1024. MAR05526
   leucine [cytosol] + tryptophan [extracellular] ⇌ leucine [extracellular] + tryptophan [cytosol]
   Genes: SLC7A5
   Evidence: PMID 14770309, 14770310
   MetaNetX MNXR105564

1025. MAR05535
   leucine [cytosol] + phenylalanine [extracellular] ⇌ leucine [extracellular] + phenylalanine [cytosol]
   Genes: SLC7A5 or ABCA1
   Evidence: PMID 14770309, 14770310
   MetaNetX MNXR101052

1026. MAR05543
   leucine [cytosol] + tyrosine [extracellular] ⇌ leucine [extracellular] + tyrosine [cytosol]
   Genes: SLC7A5
   Evidence: PMID 14770309, 14770310
   MetaNetX MNXR105574

1027. MAR05557
   leucine [cytosol] + proline [extracellular] ⇌ leucine [extracellular] + proline [cytosol]
   Genes: SLC7A5
   Evidence: PMID 14770309, 14770310
   MetaNetX MNXR105588

1028. MAR05559
   leucine [cytosol] + valine [extracellular] ⇌ leucine [extracellular] + valine [cytosol]
   Genes: SLC7A5
   Evidence: PMID 14770309, 14770310
   MetaNetX MNXR105184

1029. MAR05560
   leucine [cytosol] + threonine [extracellular] ⇌ leucine [extracellular] + threonine [cytosol]
   Genes: SLC7A5
   Evidence: PMID 14770309, 14770310
   MetaNetX MNXR105590

1030. MAR05561
   homoserine [cytosol] + leucine [extracellular] ⇌ homoserine [extracellular] + leucine [cytosol]
   Genes: SLC7A5
   Evidence: PMID 14770309, 14770310
   MetaNetX MNXR105591

1031. MAR05441
   homoserine [cytosol] ⇌ homoserine [extracellular]
   Genes: SLC43A1
   Evidence: PMID 12930836, 16288981, 911815, 10049700, 10574970, 11389679, 11557028, 11564694, 12824232, 14574404
   MetaNetX MNXR100678

1032. MAR05510
   homoserine [cytosol] + serine [extracellular] ⇌ homoserine [extracellular] + serine [cytosol]
   Genes: SLC7A5
   Evidence: PMID 14770309, 14770310
   MetaNetX MNXR105549

1033. MAR05521
   homoserine [cytosol] + methionine [extracellular] ⇌ homoserine [extracellular] + methionine [cytosol]
   Genes: SLC7A5
   Evidence: PMID 14770309, 14770310
   MetaNetX MNXR105559

1034. MAR05531
   homoserine [cytosol] + tryptophan [extracellular] ⇌ homoserine [extracellular] + tryptophan [cytosol]
   Genes: SLC7A5 or ABCA1
   Evidence: PMID 14770309, 14770310
   MetaNetX MNXR105569

1035. MAR05540
   homoserine [cytosol] + phenylalanine [extracellular] ⇌ homoserine [extracellular] + phenylalanine [cytosol]
   Genes: SLC7A5 or ABCA1
   Evidence: PMID 14770309, 14770310
   MetaNetX MNXR105572

1036. MAR05548
   homoserine [cytosol] + tyrosine [extracellular] ⇌ homoserine [extracellular] + tyrosine [cytosol]
   Genes: SLC7A5
   Evidence: PMID 14770309, 14770310
   MetaNetX MNXR105579

1037. MAR05566
   homoserine [cytosol] + proline [extracellular] ⇌ homoserine [extracellular] + proline [cytosol]
   Genes: SLC7A5
   Evidence: PMID 14770309, 14770310
   MetaNetX MNXR105595

1038. MAR05573
   homoserine [cytosol] + valine [extracellular] ⇌ homoserine [extracellular] + valine [cytosol]
   Genes: SLC7A5
   Evidence: PMID 14770309, 14770310
   MetaNetX MNXR105602

1039. MAR05575
   homoserine [cytosol] + threonine [extracellular] ⇌ homoserine [extracellular] + threonine [cytosol]
   Genes: SLC7A5
   Evidence: PMID 14770309, 14770310
   MetaNetX MNXR105604

1040. MAR05577
   homoserine [cytosol] + isoleucine [extracellular] ⇌ homoserine [extracellular] + isoleucine [cytosol]
   Genes: SLC7A5
   Evidence: PMID 14770309, 14770310
   MetaNetX MNXR105606

1041. MAR05800
   homoserine [extracellular] + Na+ [extracellular] + serine [cytosol] → homoserine [cytosol] + Na+ [cytosol] + serine [extracellular]
   Genes: SLC7A6
   Evidence: PMID 14770309, 14770310
   MetaNetX MNXR105797

1042. MAR05645
   homoserine [cytosol] + Na+ [extracellular] + serine [extracellular] → homoserine [extracellular] + Na+ [cytosol] + serine [cytosol]
   Genes: SLC7A6 or SLC7A5
   Evidence: PMID 14770309, 14770310
   MetaNetX MNXR105657

1043. MAR05801
   homoserine [extracellular] + methionine [cytosol] + Na+ [extracellular] → homoserine [cytosol] + methionine [extracellular] + Na+ [cytosol]
   Genes: SLC7A6
   Evidence: PMID 14770309, 14770310
   MetaNetX MNXR105798

1044. MAR05660
   homoserine [cytosol] + methionine [extracellular] + Na+ [extracellular] → homoserine [extracellular] + methionine [cytosol] + Na+ [cytosol]
   Genes: SLC7A6 or SLC7A5
   Evidence: PMID 14770309, 14770310
   MetaNetX MNXR105672

1045. MAR05802
   homoserine [extracellular] + Na+ [extracellular] + tryptophan [cytosol] → homoserine [cytosol] + Na+ [cytosol] + tryptophan [extracellular]
   Genes: SLC7A6
   Evidence: PMID 14770309, 14770310
   MetaNetX MNXR105799

1046. MAR05675
   homoserine [cytosol] + Na+ [extracellular] + tryptophan [extracellular] → homoserine [extracellular] + Na+ [cytosol] + tryptophan [cytosol]
   Genes: SLC7A6 or SLC7A5
   Evidence: PMID 14770309, 14770310
   MetaNetX MNXR105687

1047. MAR05803
   homoserine [extracellular] + Na+ [extracellular] + phenylalanine [cytosol] → homoserine [cytosol] + Na+ [cytosol] + phenylalanine [extracellular]
   Genes: SLC7A6
   Evidence: PMID 14770309, 14770310
   MetaNetX MNXR105800

1048. MAR05690
   homoserine [cytosol] + Na+ [extracellular] + phenylalanine [extracellular] → homoserine [extracellular] + Na+ [cytosol] + phenylalanine [cytosol]
   Genes: SLC7A6
   Evidence: PMID 14770309, 14770310
   MetaNetX MNXR105702

1049. MAR05804
   homoserine [extracellular] + Na+ [extracellular] + tyrosine [cytosol] → homoserine [cytosol] + Na+ [cytosol] + tyrosine [extracellular]
   Genes: SLC7A6
   Evidence: PMID 14770309, 14770310
   MetaNetX MNXR105801

1050. MAR05705
   homoserine [cytosol] + Na+ [extracellular] + tyrosine [extracellular] → homoserine [extracellular] + Na+ [cytosol] + tyrosine [cytosol]
   Genes: SLC7A6
   Evidence: PMID 14770309, 14770310
   MetaNetX MNXR105717

1051. MAR05806
   homoserine [extracellular] + leucine [cytosol] + Na+ [extracellular] → homoserine [cytosol] + leucine [extracellular] + Na+ [cytosol]
   Genes: SLC7A6
   Evidence: PMID 14770309, 14770310
   MetaNetX MNXR105803

1052. MAR05735
   homoserine [cytosol] + leucine [extracellular] + Na+ [extracellular] → homoserine [extracellular] + leucine [cytosol] + Na+ [cytosol]
   Genes: SLC7A6
   Evidence: PMID 14770309, 14770310
   MetaNetX MNXR105742

1053. MAR05807
   homoserine [extracellular] + Na+ [extracellular] + proline [cytosol] → homoserine [cytosol] + Na+ [cytosol] + proline [extracellular]
   Genes: SLC7A6
   Evidence: PMID 14770309, 14770310
   MetaNetX MNXR105804

1054. MAR05750
   homoserine [cytosol] + Na+ [extracellular] + proline [extracellular] → homoserine [extracellular] + Na+ [cytosol] + proline [cytosol]
   Genes: SLC7A6
   Evidence: PMID 14770309, 14770310
   MetaNetX MNXR105757

1055. MAR05809
   homoserine [extracellular] + Na+ [extracellular] + valine [cytosol] → homoserine [cytosol] + Na+ [cytosol] + valine [extracellular]
   Genes: SLC7A6
   Evidence: PMID 14770309, 14770310
   MetaNetX MNXR105806

1056. MAR05780
   homoserine [cytosol] + Na+ [extracellular] + valine [extracellular] → homoserine [extracellular] + Na+ [cytosol] + valine [cytosol]
   Genes: SLC7A6
   Evidence: PMID 14770309, 14770310
   MetaNetX MNXR105782

1057. MAR05810
   homoserine [extracellular] + Na+ [extracellular] + threonine [cytosol] → homoserine [cytosol] + Na+ [cytosol] + threonine [extracellular]
   Genes: SLC7A6
   Evidence: PMID 14770309, 14770310
   MetaNetX MNXR105807

1058. MAR05795
   homoserine [cytosol] + Na+ [extracellular] + threonine [extracellular] → homoserine [extracellular] + Na+ [cytosol] + threonine [cytosol]
   Genes: SLC7A6
   Evidence: PMID 14770309, 14770310
   MetaNetX MNXR105792

1059. MAR05811
   homoserine [extracellular] + isoleucine [cytosol] + Na+ [extracellular] → homoserine [cytosol] + isoleucine [extracellular] + Na+ [cytosol]
   Genes: SLC7A6
   Evidence: PMID 14770309, 14770310
   MetaNetX MNXR105808

1060. MAR05826
   homoserine [cytosol] + isoleucine [extracellular] + Na+ [extracellular] → homoserine [extracellular] + isoleucine [cytosol] + Na+ [cytosol]
   Genes: SLC7A6
   Evidence: PMID 14770309, 14770310
   MetaNetX MNXR105823

1061. MAR05897
   homoserine [extracellular] + lysine [cytosol] + Na+ [extracellular] → homoserine [cytosol] + lysine [extracellular] + Na+ [cytosol]
   Genes: SLC7A6
   Evidence: PMID 14770309, 14770310
   MetaNetX MNXR105893

1062. MAR05921
   homoserine [cytosol] + lysine [extracellular] → homoserine [extracellular] + lysine [cytosol]
   Genes: SLC7A9 and SLC7A6 and SLC3A1
   Evidence: PMID 14770309, 14770310
   MetaNetX MNXR105917 Closed in the default model.

1063. MAR05899
   homoserine [extracellular] + Na+ [extracellular] + ornithine [cytosol] → homoserine [cytosol] + Na+ [cytosol] + ornithine [extracellular]
   Genes: SLC7A6
   Evidence: PMID 14770309, 14770310
   MetaNetX MNXR105895

1064. MAR05953
   homoserine [cytosol] + ornithine [extracellular] → homoserine [extracellular] + ornithine [cytosol]
   Genes: SLC7A9 and SLC7A6 and SLC3A1
   Evidence: PMID 14770309, 14770310
   MetaNetX MNXR105947 Closed in the default model.

1065. MAR05900
   histidine [cytosol] + homoserine [extracellular] + Na+ [extracellular] → histidine [extracellular] + homoserine [cytosol] + Na+ [cytosol]
   Genes: SLC7A6
   Evidence: PMID 14770309, 14770310
   MetaNetX MNXR105896

1066. MAR05958
   histidine [extracellular] + serine [cytosol] → histidine [cytosol] + serine [extracellular]
   Genes: SLC7A9 and SLC7A6 and SLC3A1
   Evidence: PMID 14770309, 14770310
   MetaNetX MNXR105952 Closed in the default model.

1067. MAR05845
   histidine [cytosol] + Na+ [extracellular] + serine [extracellular] → histidine [extracellular] + Na+ [cytosol] + serine [cytosol]
   Genes: SLC7A6
   Evidence: PMID 14770309, 14770310
   MetaNetX MNXR105841

1068. MAR05959
   histidine [extracellular] + methionine [cytosol] → histidine [cytosol] + methionine [extracellular]
   Genes: SLC7A9 and SLC7A6 and SLC3A1
   Evidence: PMID 14770309, 14770310
   MetaNetX MNXR105953 Closed in the default model.

1069. MAR05850
   histidine [cytosol] + methionine [extracellular] + Na+ [extracellular] → histidine [extracellular] + methionine [cytosol] + Na+ [cytosol]
   Genes: SLC7A6
   Evidence: PMID 14770309, 14770310
   MetaNetX MNXR105846

1070. MAR05960
   histidine [extracellular] + tryptophan [cytosol] → histidine [cytosol] + tryptophan [extracellular]
   Genes: SLC7A9 and SLC7A6 and SLC3A1
   Evidence: PMID 14770309, 14770310
   MetaNetX MNXR105954 Closed in the default model.

1071. MAR05855
   histidine [cytosol] + Na+ [extracellular] + tryptophan [extracellular] → histidine [extracellular] + Na+ [cytosol] + tryptophan [cytosol]
   Genes: SLC7A6
   Evidence: PMID 14770309, 14770310
   MetaNetX MNXR105851

1072. MAR05961
   histidine [extracellular] + phenylalanine [cytosol] → histidine [cytosol] + phenylalanine [extracellular]
   Genes: SLC7A9 and SLC7A6 and SLC3A1
   Evidence: PMID 14770309, 14770310
   MetaNetX MNXR105955 Closed in the default model.

1073. MAR05860
   histidine [cytosol] + Na+ [extracellular] + phenylalanine [extracellular] → histidine [extracellular] + Na+ [cytosol] + phenylalanine [cytosol]
   Genes: SLC7A6
   Evidence: PMID 14770309, 14770310
   MetaNetX MNXR105856

1074. MAR05962
   histidine [extracellular] + tyrosine [cytosol] → histidine [cytosol] + tyrosine [extracellular]
   Genes: SLC7A9 and SLC7A6 and SLC3A1
   Evidence: PMID 14770309, 14770310
   MetaNetX MNXR105956 Closed in the default model.

1075. MAR05865
   histidine [cytosol] + Na+ [extracellular] + tyrosine [extracellular] → histidine [extracellular] + Na+ [cytosol] + tyrosine [cytosol]
   Genes: SLC7A6
   Evidence: PMID 14770309, 14770310
   MetaNetX MNXR105861

1076. MAR05964
   histidine [extracellular] + leucine [cytosol] → histidine [cytosol] + leucine [extracellular]
   Genes: SLC7A9 and SLC7A6 and SLC3A1
   Evidence: PMID 14770309, 14770310
   MetaNetX MNXR105958 Closed in the default model.

1077. MAR05875
   histidine [cytosol] + leucine [extracellular] + Na+ [extracellular] → histidine [extracellular] + leucine [cytosol] + Na+ [cytosol]
   Genes: SLC7A6
   Evidence: PMID 14770309, 14770310
   MetaNetX MNXR105871

1078. MAR05965
   histidine [extracellular] + proline [cytosol] → histidine [cytosol] + proline [extracellular]
   Genes: SLC7A9 and SLC7A6 and SLC3A1
   Evidence: PMID 14770309, 14770310
   MetaNetX MNXR105959 Closed in the default model.

1079. MAR05880
   histidine [cytosol] + Na+ [extracellular] + proline [extracellular] → histidine [extracellular] + Na+ [cytosol] + proline [cytosol]
   Genes: SLC7A6
   Evidence: PMID 14770309, 14770310
   MetaNetX MNXR105876

1080. MAR05967
   histidine [extracellular] + valine [cytosol] → histidine [cytosol] + valine [extracellular]
   Genes: SLC7A9 and SLC7A6 and SLC3A1
   Evidence: PMID 14770309, 14770310
   MetaNetX MNXR105961 Closed in the default model.

1081. MAR05890
   histidine [cytosol] + Na+ [extracellular] + valine [extracellular] → histidine [extracellular] + Na+ [cytosol] + valine [cytosol]
   Genes: SLC7A6
   Evidence: PMID 14770309, 14770310
   MetaNetX MNXR105886

1082. MAR05968
   histidine [extracellular] + threonine [cytosol] → histidine [cytosol] + threonine [extracellular]
   Genes: SLC7A9 and SLC7A6 and SLC3A1
   Evidence: PMID 14770309, 14770310
   MetaNetX MNXR105962 Closed in the default model.

1083. MAR05895
   histidine [cytosol] + Na+ [extracellular] + threonine [extracellular] → histidine [extracellular] + Na+ [cytosol] + threonine [cytosol]
   Genes: SLC7A6
   Evidence: PMID 14770309, 14770310
   MetaNetX MNXR105891

1084. MAR05969
   histidine [extracellular] + homoserine [cytosol] → histidine [cytosol] + homoserine [extracellular]
   Genes: SLC7A9 and SLC7A6 and SLC3A1
   Evidence: PMID 14770309, 14770310
   MetaNetX MNXR105963 Closed in the default model.

1085. MAR05905
   histidine [cytosol] + isoleucine [extracellular] + Na+ [extracellular] → histidine [extracellular] + isoleucine [cytosol] + Na+ [cytosol]
   Genes: SLC7A6
   Evidence: PMID 14770309, 14770310
   MetaNetX MNXR105901

1086. MAR05970
   histidine [extracellular] + isoleucine [cytosol] → histidine [cytosol] + isoleucine [extracellular]
   Genes: SLC7A9 and SLC7A6 and SLC3A1
   Evidence: PMID 14770309, 14770310
   MetaNetX MNXR105964 Closed in the default model.

1087. MAR06303
   H+ [cytosol] + histidine [cytosol] + lysine [mitochondria] → H+ [mitochondria] + histidine [mitochondria] + lysine [cytosol]
   Genes: SLC25A2
   Evidence: PMID 14598172
   MetaNetX MNXR106277 Closed in the default model.

1088. MAR06304
   histidine [mitochondria] + lysine [cytosol] + H+ [inner mitochondria] → H+ [mitochondria] + histidine [cytosol] + lysine [mitochondria]
   Genes: SLC25A2
   Evidence: PMID 14598172
   MetaNetX MNXR106285 Closed in the default model.

1089. MAR06313
   H+ [cytosol] + histidine [cytosol] + ornithine [mitochondria] → H+ [mitochondria] + histidine [mitochondria] + ornithine [cytosol]
   Genes: SLC25A15 or SLC25A2
   Evidence: PMID 14598172
   MetaNetX MNXR106284 Closed in the default model.

1090. MAR06314
   histidine [mitochondria] + ornithine [cytosol] + H+ [inner mitochondria] → H+ [mitochondria] + histidine [cytosol] + ornithine [mitochondria]
   Genes: SLC25A15 or SLC25A2
   Evidence: PMID 14598172
   MetaNetX MNXR106287 Closed in the default model.

1091. MAR06316
   citrulline [mitochondria] + histidine [cytosol] + H+ [inner mitochondria] → citrulline [cytosol] + H+ [mitochondria] + histidine [mitochondria]
   Genes: SLC25A2
   Evidence: PMID 14598172
   MetaNetX MNXR106291 Closed in the default model.

1092. MAR06305
   citrulline [cytosol] + H+ [cytosol] + lysine [mitochondria] → citrulline [mitochondria] + H+ [mitochondria] + lysine [cytosol]
   Genes: SLC25A2
   Evidence: PMID 14598172
   MetaNetX MNXR106278 Closed in the default model.

1093. MAR06306
   citrulline [mitochondria] + lysine [cytosol] + H+ [inner mitochondria] → citrulline [cytosol] + H+ [mitochondria] + lysine [mitochondria]
   Genes: SLC25A2
   Evidence: PMID 14598172
   MetaNetX MNXR106289 Closed in the default model.

1094. MAR06315
   citrulline [cytosol] + histidine [mitochondria] + H+ [inner mitochondria] → citrulline [mitochondria] + H+ [mitochondria] + histidine [cytosol]
   Genes: SLC25A2
   Evidence: PMID 14598172
   MetaNetX MNXR106288 Closed in the default model.

1095. MAR06317
   citrulline [mitochondria] + ornithine [cytosol] + H+ [inner mitochondria] → citrulline [cytosol] + H+ [mitochondria] + ornithine [mitochondria]
   Genes: SLC25A15 or SLC25A2
   Evidence: PMID 14598172 Closed in the default model.

1096. MAR06318
   citrulline [cytosol] + H+ [cytosol] + ornithine [mitochondria] → citrulline [mitochondria] + H+ [mitochondria] + ornithine [cytosol]
   Genes: SLC25A15 or SLC25A2
   Evidence: PMID 14598172 Closed in the default model.

1097. MAR06327
   citrulline [mitochondria] + H+ [inner mitochondria] → citrulline [cytosol] + H+ [mitochondria]
   Genes: SLC25A15 or SLC25A2
   Evidence: PMID 14598172, 8132483
   MetaNetX MNXR96735 Closed in the default model.